One subsystem of Roseibacterium-elongatum (paromita98/RECONSTRUCTION-OF-GENOME-SCALE-METABOLIC-MODEL), a genome-scale metabolic model of Roseicyclus elongatus: 17 reactions and 1 gene.

1. ATP:2'-deoxy-5-hydroxymethylcytidine-5'-diphosphate phosphotransferase, EC 2.7.4.6
   ATP + 2'-Deoxy-5-hydroxymethylcytidine-5'-diphosphate <=> ADP + 2'-Deoxy-5-hydroxymethylcytidine-5'-triphosphate  (cytosol)
   Genes: NZ_CP004372_1_3064454_3064035

2. ATP:UDP phosphotransferase, EC 2.7.4.6
   ATP + UDP <=> ADP + UTP  (cytosol)
   Genes: NZ_CP004372_1_3064454_3064035

3. ATP:GDP phosphotransferase, EC 2.7.4.6
   ATP + GDP <=> ADP + GTP  (cytosol)
   Genes: NZ_CP004372_1_3064454_3064035

4. ATP:nucleoside-diphosphate phosphotransferase, EC 2.7.4.6
   ATP + NDP <=> ADP + NTP  (cytosol)
   Genes: NZ_CP004372_1_3064454_3064035

5. ATP:CDP phosphotransferase, EC 2.7.4.6
   ATP + CDP <=> ADP + CTP  (cytosol)
   Genes: NZ_CP004372_1_3064454_3064035

6. ATP:IDP phosphotransferase, EC 2.7.4.6
   ATP + IDP <=> ADP + ITP  (cytosol)
   Genes: NZ_CP004372_1_3064454_3064035

7. ATP:dTDP phosphotransferase, EC 2.7.4.6
   ATP + dTDP <=> ADP + TTP  (cytosol)
   Genes: NZ_CP004372_1_3064454_3064035

8. ATP:dIDP phosphotransferase, EC 2.7.4.6
   ATP + dIDP <=> ADP + dITP  (cytosol)
   Genes: NZ_CP004372_1_3064454_3064035

9. ATP:dADP phosphotransferase, EC 2.7.4.6
   ATP + dADP <=> ADP + dATP  (cytosol)
   Genes: NZ_CP004372_1_3064454_3064035

10. ATP:dGDP phosphotransferase, EC 2.7.4.6
   ATP + dGDP <=> ADP + dGTP  (cytosol)
   Genes: NZ_CP004372_1_3064454_3064035

11. ATP:dCDP phosphotransferase, EC 2.7.4.6
   ATP + dCDP <=> ADP + dCTP  (cytosol)
   Genes: NZ_CP004372_1_3064454_3064035

12. ATP:dUDP phosphotransferase, EC 2.7.4.6
   ATP + dUDP <=> ADP + dUTP  (cytosol)
   Genes: NZ_CP004372_1_3064454_3064035

13. 2'-Deoxyadenosine 5'-diphosphate:oxidized-thioredoxin 2'-oxidoreductase, EC 1.17.4.1
   ADP + trdrd => H2O + dADP + trdox  (cytosol)

14. 2'-Deoxyribonucleoside diphosphate:oxidized-thioredoxin 2'-oxidoreductase, EC 1.17.4.1
   H2O + trdox + 2'-Deoxyribonucleoside diphosphate <=> trdrd + Ribonucleoside diphosphate  (cytosol)

15. 2'-Deoxyguanosine 5'-diphosphate:oxidized-thioredoxin 2'-oxidoreductase, EC 1.17.4.1
   GDP + trdrd => H2O + dGDP + trdox  (cytosol)

16. 2'-Deoxyuridine 5'-diphosphate:oxidized-thioredoxin 2'-oxidoreductase, EC 1.17.4.1
   UDP + trdrd => H2O + dUDP + trdox  (cytosol)

17. 2'-Deoxycytidine diphosphate:oxidized-thioredoxin 2'-oxidoreductase, EC 1.17.4.1
   CDP + trdrd => H2O + dCDP + trdox  (cytosol)

Subsystem: adenosine deoxyribonucleotides de novo biosynthesis II